One subsystem of AGORA2 Acinetobacter baumannii ACICU, a genome-scale metabolic model of Acinetobacter baumannii ACICU, version 2.01: 13 reactions and 8 genes.

1. Cobinamide adenyltransferase, EC 2.5.1.17
   ATP + Cobinamide + proton <-> Adenosyl cobinamide + triphosphate(5-)  (cytosol)
   MetaNetX MNXR81868

2. Adenosyl cobinamide kinase, EC 2.7.1.156
   Adenosyl cobinamide + ATP -> Adenosyl cobinamide phosphate + ADP + proton  (cytosol)
   Genes: ACICU_RS08515
   MetaNetX MNXR81559

3. Adenosyl cobinamide phosphate guanyltransferase, EC 2.7.1.156
   Adenosyl cobinamide phosphate + GTP + proton -> Adenosine-GDP-cobinamide + Diphosphate  (cytosol)
   Genes: 405416.6.1760_35.peg
   MetaNetX MNXR356

4. Adenosylcobalamin 5-phosphate synthase, EC 3.1.3.73
   Adenosine-GDP-cobinamide + N1-(alpha-D-ribosyl)-5,6-dimethylbenzimidazole -> Adenosylcobalamin + GMP + proton  (cytosol)
   Genes: 405416.6.1764_37.peg
   MetaNetX MNXR81563

5. Adenosyl cobinamide kinase (GTP), EC 2.7.1.156
   Adenosyl cobinamide + GTP -> Adenosyl cobinamide phosphate + GDP + proton  (cytosol)
   Genes: ACICU_RS08515
   MetaNetX MNXR85460

6. Oxygen Independent coproporphyrinogen-III oxidase, EC 1.3.99.22
   2 S-Adenosyl-L-methionine + Coproporphyrinogen III -> 2 Carbon dioxide + 2 5-Deoxyadenosine + 2 L-methionine + Protoporphyrinogen IX  (cytosol)
   MetaNetX MNXR1273

7. protoporphyrinogen oxidase (anaerobic), EC 1.3.3.4
   3 Fumarate + Protoporphyrinogen IX -> Protoporphyrin + 3 Succinate  (cytosol)
   MetaNetX MNXR69778

8. cob(I)yrinic acid a,c-diamide adenosyltransferase, EC 2.5.1.17
   ATP + Cob(I)yrinate a,c diamide + proton -> Adenosyl cobyrinate diamide + triphosphate(5-)  (cytosol)
   Genes: 405416.6.3154_31.peg
   MetaNetX MNXR82082

9. alpha-ribazole 5-phosphate phosphatase, EC 3.1.3.-
   N1-(5-Phospho-alpha-D-ribosyl)-5,6-dimethylbenzimidazole + Water -> hydrogenphosphate + N1-(alpha-D-ribosyl)-5,6-dimethylbenzimidazole  (cytosol)
   Genes: ACICU_RS09775 or ACICU_RS08525
   MetaNetX MNXR4671

10. S adenosyl L methionine uroporphyrinogen III C methyltransferase
   S-Adenosyl-L-methionine + Uroporphyrinogen III <-> S-Adenosyl-L-homocysteine + proton + Precorrin 1  (cytosol)
   Genes: ACICU_RS14850
   MetaNetX MNXR5475

11. S adenosyl L methionine precorrin 1 C methyltransferase
   S-Adenosyl-L-methionine + Precorrin 1 <-> S-Adenosyl-L-homocysteine + dihydrosirohydrochlorin  (cytosol)
   Genes: ACICU_RS14850
   MetaNetX MNXR6043

12. sirohydrochlorin dehydrogenase (NAD), EC 1.3.1.76, 2.1.1.107
   dihydrosirohydrochlorin + Nicotinamide adenine dinucleotide -> proton + Nicotinamide adenine dinucleotide - reduced + sirohydrochlorin  (cytosol)
   Genes: 405416.6.3007_1_2.peg or 405416.6.3007_1_2.peg
   MetaNetX MNXR69898

13. sirohydrochlorin ferrochelatase, EC 2.1.1.107, 1.3.1.76, 4.99.1.4
   Fe2+ + sirohydrochlorin -> 3 proton + Siroheme  (cytosol)
   Genes: ACICU_RS14850
   MetaNetX MNXR69900

Genes: 405416.6.1760_35.peg, ACICU_RS08515, 405416.6.1764_37.peg, 405416.6.3154_31.peg, ACICU_RS14850, ACICU_RS09775, ACICU_RS08525, 405416.6.3007_1_2.peg

Subsystem: Vitamin B12 metabolism